Cardiolipin Biosynthesis CL(22:6(4Z,7Z,10Z,13Z,16Z,19Z)/18:2(9Z,12Z)/18:4(6Z,9Z,12Z,15Z)/18:0) (SMP0243671)

Organism: Homo sapiens
Category: Metabolite Pathway / Metabolic

Description
Cardiolipin (CL) is an important component of the inner mitochondrial membrane where it constitutes about 20% of the total lipid composition. It is essential for the optimal function of numerous enzymes that are involved in mitochondrial energy metabolism (Wikipedia). Cardiolipin biosynthesis occurs mainly in the mitochondria, but there also exists an alternative synthesis route for CDP-diacylglycerol that takes place in the endoplasmic reticulum. This second route may supplement this pathway. All membrane-localized enzymes are coloured dark green in the image. First, dihydroxyacetone phosphate (or glycerone phosphate) from glycolysis is used by the cytosolic enzyme glycerol-3-phosphate dehydrogenase [NAD(+)] to synthesize sn-glycerol 3-phosphate. Second, the mitochondrial outer membrane enzyme glycerol-3-phosphate acyltransferase esterifies an acyl-group to the sn-1 position of sn-glycerol 3-phosphate to form 1-acyl-sn-glycerol 3-phosphate (lysophosphatidic acid or LPA). Third, the enzyme 1-acyl-sn-glycerol-3-phosphate acyltransferase converts LPA into phosphatidic acid (PA or 1,2-diacyl-sn-glycerol 3-phosphate) by esterifying an acyl-group to the sn-2 position of the glycerol backbone. PA is then transferred to the inner mitochondrial membrane to continue cardiolipin synthesis. Fourth, magnesium-dependent phosphatidate cytidylyltransferase catalyzes the conversion of PA into CDP-diacylglycerol. Fifth, CDP-diacylglycerol--glycerol-3-phosphate 3-phosphatidyltransferase synthesizes phosphatidylglycerophosphate (PGP). Sixth, phosphatidylglycerophosphatase and protein-tyrosine phosphatase dephosphorylates PGP to form phosphatidylglycerol (PG). Last, cardiolipin synthase catalyzes the synthesis of cardiolipin by transferring a phosphatidyl group from a second CDP-diacylglycerol to PG. It requires a divalent metal cation cofactor.

Reactions among these elements
1. Dihydroxyacetone phosphate + NADH => Glycerol 3-phosphate + NAD; enzyme: Glycerol-3-phosphate dehydrogenase [NAD(+)], cytoplasmic (GPD1)
2. Docosahexaenoyl-CoA + Glycerol 3-phosphate => Coenzyme A + LysoPA(22:6(4Z,7Z,10Z,13Z,16Z,19Z)/0:0); enzyme: Glycerol-3-phosphate acyltransferase (GPAM)
3. LysoPA(22:6(4Z,7Z,10Z,13Z,16Z,19Z)/0:0) + Linoleoyl-CoA => PA(22:6(4Z,7Z,10Z,13Z,16Z,19Z)/18:2(9Z,12Z)) + Coenzyme A; enzyme: 1-Acyl-sn-glycerol-3-phosphate acyltransferase epsilon (AGPAT5)
4. Cytidine triphosphate + PA(22:6(4Z,7Z,10Z,13Z,16Z,19Z)/18:2(9Z,12Z)) => Pyrophosphate + CDP-DG(22:6(4Z,7Z,10Z,13Z,16Z,19Z)/18:2(9Z,12Z)); enzyme: Phosphatidate cytidylyltransferase 2 (CDS2)
5. CDP-DG(22:6(4Z,7Z,10Z,13Z,16Z,19Z)/18:2(9Z,12Z)) + Glycerol 3-phosphate => PGP(22:6(4Z,7Z,10Z,13Z,16Z,19Z)/18:2(9Z,12Z)) + Cytidine monophosphate; enzyme: CDP-diacylglycerol--glycerol-3-phosphate 3-phosphatidyltransferase, mitochondrial (PGS1)

Proteins
Glycerol-3-phosphate dehydrogenase [NAD(+)], cytoplasmic (GPD1, P21695); 1-Acyl-sn-glycerol-3-phosphate acyltransferase epsilon (AGPAT5, Q9NUQ2); Phosphatidate cytidylyltransferase 2 (CDS2, O95674); CDP-diacylglycerol--glycerol-3-phosphate 3-phosphatidyltransferase, mitochondrial (PGS1, Q32NB8); Phosphatidylglycerophosphatase and protein-tyrosine phosphatase 1 (PTPMT1, Q8WUK0); Cardiolipin synthase (CRLS1, Q9UJA2); Glycerol-3-phosphate acyltransferase

Genes in the diagram
GPAM

Metabolites
CDP-DG(22:6(4Z,7Z,10Z,13Z,16Z,19Z)/18:2(9Z,12Z)); Coenzyme A; Cytidine monophosphate; Cytidine triphosphate; Dihydroxyacetone phosphate; Docosahexaenoyl-CoA; Glycerol 3-phosphate; Hydrogen Ion; Linoleoyl-CoA; LysoPA(22:6(4Z,7Z,10Z,13Z,16Z,19Z)/0:0); NAD; NADH; PA(22:6(4Z,7Z,10Z,13Z,16Z,19Z)/18:2(9Z,12Z)); PG(16:0/16:0); PGP(22:6(4Z,7Z,10Z,13Z,16Z,19Z)/18:2(9Z,12Z)); Phosphate; Pyrophosphate; Water

References
PMID 16678169, PMID 21173190, PMID 22409430, PMID 18238778, PMID 24549054, PMID 7772607, PMID 14702039, PMID 17974005